AGORA2 Lachnospira nov ERR1204071: Cholesterol metabolism
Organism: Lachnospira nov ERR1204071
4 reactions and 3 genes.
Reactions are grouped by the subsystem they have in other AGORA2 strains.

1. Dimethylallyltranstransferase, EC 2.5.1.1
   Dimethylallyl diphosphate + Isopentenyl diphosphate -> Geranyl diphosphate + Diphosphate  (cytoplasm)
   Genes: ERR1204071.contigs.RAST.CDS.2463 and unknown genes
   Rhea 22411; KEGG R01658; MetaNetX MNXR97512

2. Geranyltranstransferase, EC 2.5.1.10
   Geranyl diphosphate + Isopentenyl diphosphate -> Farnesyl diphosphate + Diphosphate  (cytoplasm)
   Genes: ERR1204071.contigs.RAST.CDS.2463 and unknown genes
   Rhea 19364; KEGG R02003; MetaNetX MNXR99634

3. Farnesyltranstransferase, EC 2.5.1.29
   Farnesyl diphosphate + Isopentenyl diphosphate -> 2-trans,6-trans,10-trans-geranylgeranyl diphosphate(3-) + Diphosphate  (cytoplasm)
   Genes: ERR1204071.contigs.RAST.CDS.1441
   MetaNetX MNXR55435

4. Farnesyltranstransferase (Trans, Trans, Cis-Geranylgeranyl Diphosphate-Generating), EC 2.5.1.-
   Farnesyl diphosphate + Isopentenyl diphosphate -> Diphosphate + trans,trans,cis-Geranylgeranyl diphosphate  (cytoplasm)
   Genes: ERR1204071.contigs.RAST.CDS.1530
   MetaNetX MNXR99666